Pathway: Folate transport and metabolism - Methanosarcina mazei S-6
KEGG pathway mmj04981
Organism: Methanosarcina mazei S-6 (Prokaryotes > Archaea > Methanobacteriota > Methanosarcina)
The steps and any description are KEGG's general ones. This genome's genes are matched to them by orthology.
Class: Organismal Systems > Digestive system

## Genes
MSMAS_0861: Serine hydroxymethyltransferase / L-threonine aldolase / L-allo-threonine aldolase [K00600; EC 2.1.2.1]
MSMAS_0076: Thymidylate synthase [K00560; EC 2.1.1.45]
